KBase model GCF_000307105.1: Pentose phosphate pathway
Organism: Desulfobacula toluolica Tol2
7 reactions and 7 genes.
The model file names no subsystems; reactions are grouped by the subsystem or pathway that their identifiers have in BiGG, VMH, KEGG or MetaCyc, so a group may be only a fragment of its pathway.

reaction | equation | compartment | EC | gene rule | PMID
rxn00772_c0: ATP:D-ribose 5-phosphotransferase | ATP + D-Ribose <-> ADP + H+ + ribose-5-phosphate | cytosol | 2.7.1.15 | TOL2_RS17480 | -
rxn00777_c0: D-ribose-5-phosphate aldose-ketose-isomerase | ribose-5-phosphate <-> D-Ribulose5-phosphate | cytosol | 5.3.1.6 | TOL2_RS17985 | -
rxn01116_c0: D-Ribulose-5-phosphate 3-epimerase | D-Ribulose5-phosphate <-> D-Xylulose5-phosphate | cytosol | 5.1.3.1 | TOL2_RS08005 | -
rxn01200_c0: Sedoheptulose-7-phosphate:D-glyceraldehyde-3-phosphate glycolaldehyde transferase | Glyceraldehyde3-phosphate + Sedoheptulose7-phosphate <-> ribose-5-phosphate + D-Xylulose5-phosphate | cytosol | 2.2.1.1 | TOL2_RS22815 or TOL2_RS18775 | -
rxn00770_c0: ATP:D-ribose-5-phosphate diphosphotransferase | ATP + ribose-5-phosphate <-> AMP + H+ + PRPP | cytosol | 2.7.6.1 | TOL2_RS06445 | -
rxn01333_c0: sedoheptulose-7-phosphate:D-glyceraldehyde-3-phosphate glyceronetransferase | Glyceraldehyde3-phosphate + Sedoheptulose7-phosphate <-> D-fructose-6-phosphate + D-Erythrose4-phosphate | cytosol | 2.2.1.2 | TOL2_RS13175 | -
rxn01987_c0: Deoxyribokinase | ADP + H+ + deoxyribose-5-phosphate <-> ATP + Thyminose | cytosol | 2.7.1.15 | TOL2_RS17480 | -

Genes: TOL2_RS17985, TOL2_RS17480, TOL2_RS08005, TOL2_RS13175, TOL2_RS06445, TOL2_RS22815, TOL2_RS18775